AGORA2 Staphylococcus aureus subsp aureus 68 397: Starch and sucrose metabolism
Organism: Staphylococcus aureus subsp aureus 68 397
5 reactions and 4 genes.

- H2O + Sucrose 6-phosphate → D-Fructose + D-Glucose 6-phosphate in the cytosol. beta-fructofuranosidase (EC 3.2.1.26), no gene assigned.
- H2O + Maltose → 2 D-glucose in the cytosol. Alpha-Glucosidase (EC 3.2.1.20), encoded by SACG_RS14130.
- H2O + Maltose 6-phosphate → D-Glucose 6-phosphate + D-glucose in the cytosol. maltose-6-phosphate hydrolase (EC 3.2.1.122), no gene assigned.
- Acetyl-CoA + Maltose ⇌ Acetyl-maltose + CoA in the cytosol. maltose O-acetyltransferase (EC 2.3.1.79), encoded by SACG_RS07685 or SACG_RS06415.
- H2O + alpha,alpha-Trehalose 6-phosphate → D-Glucose 6-phosphate + D-glucose in the cytosol. trehalose-6-phosphate hydrolase (EC 3.2.1.93), encoded by SACG_RS09020.